Cellulomonas_SEED_model (itsamit/GCM): Alanine, aspartate and glutamate metabolism
Organism: an organism or community that the file does not name
15 reactions and 20 genes.
The model file names no subsystems; reactions are grouped by the subsystem or pathway that their identifiers have in BiGG, VMH, KEGG or MetaCyc, so a group may be only a fragment of its pathway.

1. N-Acetyl-L-aspartate amidohydrolase, EC 3.5.1.15
   H2O + N-Acetyl-L-aspartate <=> Acetate + L-Aspartate  (cytosol_0)
   Genes: fig|6666666.1000126.peg.3526

2. L-Aspartic acid:oxygen oxidoreductase (deaminating), EC 1.4.3.16, 1.4.3.2
   H2O + O2 + L-Aspartate => NH3 + H2O2 + Oxaloacetate  (cytosol_0)
   Genes: fig|6666666.1000126.peg.3290

3. L-Aspartate:2-oxoglutarate aminotransferase, EC 2.6.1.1
   2-Oxoglutarate + L-Aspartate <=> L-Glutamate + Oxaloacetate  (cytosol_0)
   Genes: fig|6666666.1000126.peg.1265 or fig|6666666.1000126.peg.1980 or fig|6666666.1000126.peg.132 or fig|6666666.1000126.peg.1081

4. L glutamine D fructose 6 phosphate isomerase deaminating, EC 2.6.1.16
   L-Glutamine + D-fructose-6-phosphate <=> L-Glutamate + D-Glucosamine  (cytosol_0)
   Genes: fig|6666666.1000126.peg.3353

5. S 1 pyrroline 5 carboxylate NAD plus oxidoreductase, EC 1.5.1.12
   2 H2O + NAD + 1-Pyrroline-5-carboxylate <=> NADH + L-Glutamate + H+  (cytosol_0)
   Genes: fig|6666666.1000126.peg.1146

6. L-Glutamate:NAD+ oxidoreductase (deaminating), EC 1.4.1.2, 1.4.1.3, 1.4.1.4
   H2O + NAD + L-Glutamate <=> NADH + NH3 + 2-Oxoglutarate + H+  (cytosol_0)
   Genes: fig|6666666.1000126.peg.1682

7. L-Glutamate:NADP+ oxidoreductase (deaminating), EC 1.4.1.3, 1.4.1.4
   H2O + NADP + L-Glutamate <=> NADPH + NH3 + 2-Oxoglutarate + H+  (cytosol_0)
   Genes: fig|6666666.1000126.peg.2199 or fig|6666666.1000126.peg.1682

8. L-Glutamate:NADP+ oxidoreductase (transaminating), EC 1.4.1.13
   NADP + 2 L-Glutamate <=> NADPH + 2-Oxoglutarate + L-Glutamine + H+  (cytosol_0)
   Genes: fig|6666666.1000126.peg.876 and (fig|6666666.1000126.peg.396 or fig|6666666.1000126.peg.877)

9. L-Glutamine amidohydrolase, EC 3.5.1.2, 3.5.1.38, 6.3.5.4
   H2O + L-Glutamine => NH3 + L-Glutamate  (cytosol_0)
   Genes: fig|6666666.1000126.peg.1307

10. L-Glutamate:ammonia ligase (ADP-forming), EC 6.3.1.2
   ATP + NH3 + L-Glutamate => ADP + Phosphate + L-Glutamine + H+  (cytosol_0)
   Genes: fig|6666666.1000126.peg.1306 or fig|6666666.1000126.peg.1284

11. L-Citrulline:L-aspartate ligase (AMP-forming), EC 6.3.4.5
   ATP + L-Aspartate + Citrulline <=> PPi + AMP + 2 H+ + L-Argininosuccinate  (cytosol_0)
   Genes: fig|6666666.1000126.peg.740

12. 2 Nomega L argininosuccinate arginine lyase fumarate forming, EC 4.3.2.1
   L-Argininosuccinate <=> L-Arginine + Fumarate  (cytosol_0)
   Genes: fig|6666666.1000126.peg.741

13. L-Aspartate:ammonia ligase (AMP-forming), EC 6.3.1.1, 6.3.5.4
   NH3 + L-Aspartate + ATP => 2 H+ + PPi + L-Asparagine + AMP  (cytosol_0)
   Genes: unknown gene

14. Carbon dioxide ammonia ligase ADP forming carbamate phosphorylating, EC 6.3.4.16, 6.3.4.16-
   H2O + 2 ATP + CO2 + NH3 <=> 2 ADP + Phosphate + 3 H+ + Carbamoylphosphate  (cytosol_0)
   Genes: fig|6666666.1000126.peg.757

15. L-Alanine:NAD+ oxidoreductase (deaminating), EC 1.4.1.1
   H2O + NAD + L-Alanine <=> NADH + NH3 + Pyruvate + H+  (cytosol_0)
   Genes: fig|6666666.1000126.peg.831

Genes: fig|6666666.1000126.peg.3290, fig|6666666.1000126.peg.741, fig|6666666.1000126.peg.3526, fig|6666666.1000126.peg.3353, fig|6666666.1000126.peg.1146, fig|6666666.1000126.peg.1682, fig|6666666.1000126.peg.1306, fig|6666666.1000126.peg.1284, fig|6666666.1000126.peg.757, fig|6666666.1000126.peg.1307, fig|6666666.1000126.peg.2199, fig|6666666.1000126.peg.831, fig|6666666.1000126.peg.1265, fig|6666666.1000126.peg.1980, fig|6666666.1000126.peg.132, fig|6666666.1000126.peg.1081, fig|6666666.1000126.peg.740, fig|6666666.1000126.peg.876, fig|6666666.1000126.peg.396, fig|6666666.1000126.peg.877